# Ribosome - Pseudomonas sp. JY-Q
KEGG pathway psjy03010
Organism: Pseudomonas sp. JY-Q (Prokaryotes > Bacteria > other Gammaproteobacteria > Pseudomonas)
Genes are placed on KEGG's reference pathway by orthology. The organism may not use every step.
Class: Genetic Information Processing > Translation

Genes
rpsA (AA098_07505): 30S ribosomal protein S1 [K02945]
AA098_06275: 30S ribosomal protein S2 [K02967]
AA098_25135: 30S ribosomal protein S3 [K02982]
AA098_25045: 30S ribosomal protein S4 [K02986]
AA098_25080: 30S ribosomal protein S5 [K02988]
AA098_02585: 30S ribosomal protein S6 [K02990]
AA098_25185: 30S ribosomal protein S7 [K02992]
AA098_25095: 30S ribosomal protein S8 [K02994]
AA098_05155: 30S ribosomal protein S9 [K02996]
rpsJ (AA098_25170): 30S ribosomal protein S10 [K02946]
AA098_25050: 30S ribosomal protein S11 [K02948]
AA098_25190: 30S ribosomal protein S12 [K02950]
AA098_25055: 30S ribosomal protein S13 [K02952]
AA098_25100: 30S ribosomal protein S14 [K02954]
AA098_04315: 30S ribosomal protein S15 [K02956]
rpsP (AA098_05890): 30S ribosomal protein S16 [K02959]
AA098_25120: 30S ribosomal protein S17 [K02961]
rpsR (AA098_02590): 30S ribosomal protein S18 [K02963]
AA098_25145: 30S ribosomal protein S19 [K02965]
AA098_24380: 30S ribosomal protein S20 [K02968]
rpsU (AA098_25640): 30S ribosomal protein S21 [K02970]
AA098_25215: 50S ribosomal protein L1 [K02863]
AA098_25150: 50S ribosomal protein L2 [K02886]
AA098_25165: 50S ribosomal protein L3 [K02906]
rplD (AA098_25160): 50S ribosomal protein L4 [K02926]
AA098_25105: 50S ribosomal protein L5 [K02931]
AA098_25090: 50S ribosomal protein L6 [K02933]
rplL (AA098_25205): 50S ribosomal protein L7/L12 [K02935]
rplI (AA098_02600): 50S ribosomal protein L9 [K02939]
rplJ (AA098_25210): 50S ribosomal protein L10 [K02864]
AA098_25220: 50S ribosomal protein L11 [K02867]
AA098_05150: 50S ribosomal protein L13 [K02871]
AA098_25115: 50S ribosomal protein L14 [K02874]
AA098_25070: 50S ribosomal protein L15 [K02876]
AA098_25130: 50S ribosomal protein L16 [K02878]
rplQ (AA098_25035): 50S ribosomal protein L17 [K02879]
AA098_25085: 50S ribosomal protein L18 [K02881]
AA098_05905: 50S ribosomal protein L19 [K02884]
rplT (AA098_11155): 50S ribosomal protein L20 [K02887]
rplU (AA098_24005): 50S ribosomal protein L21 [K02888]
AA098_25140: 50S ribosomal protein L22 [K02890]
rplW (AA098_25155): 50S ribosomal protein L23 [K02892]
rplX (AA098_25110): 50S ribosomal protein L24 [K02895]
AA098_23810: 50S ribosomal protein L25 [K02897]
rpmA (AA098_24000): 50S ribosomal protein L27 [K02899]
rpmB (AA098_00560): 50S ribosomal protein L28 [K02902]
AA098_25125: 50S ribosomal protein L29 [K02904]
AA098_25075: 50S ribosomal protein L30 [K02907]
rpmE (AA098_01545): 50S ribosomal protein L31 [K02909]
rpmF (AA098_08270): 50S ribosomal protein L32 [K02911]
rpmG (AA098_00565): 50S ribosomal protein L33 [K02913]
rpmH (AA098_27655): 50S ribosomal protein L34 [K02914]
AA098_11150: 50S ribosomal protein L35 [K02916]
AA098_25060: 50S ribosomal protein L36 [K02919]
AA098_21670: 16S ribosomal RNA [K01977]
AA098_25295: 16S ribosomal RNA [K01977]
AA098_26840: 16S ribosomal RNA [K01977]
AA098_24420: 16S ribosomal RNA [K01977]
AA098_26855: 16S ribosomal RNA [K01977]
AA098_09675: 16S ribosomal RNA [K01977]
AA098_04495: 16S ribosomal RNA [K01977]
AA098_24405: 23S ribosomal RNA [K01980]
AA098_26850: 23S ribosomal RNA [K01980]
AA098_09690: 23S ribosomal RNA [K01980]
AA098_25280: 23S ribosomal RNA [K01980]
AA098_26825: 23S ribosomal RNA [K01980]
AA098_21655: 23S ribosomal RNA [K01980]
AA098_04510: 23S ribosomal RNA [K01980]
AA098_21650: 5S ribosomal RNA [K01985]
AA098_26815: 5S ribosomal RNA [K01985]
AA098_04515: 5S ribosomal RNA [K01985]
AA098_09695: 5S ribosomal RNA [K01985]
AA098_24400: 5S ribosomal RNA [K01985]
AA098_25275: 5S ribosomal RNA [K01985]
AA098_26845: 5S ribosomal RNA [K01985]
AA098_26820: 5S ribosomal RNA [K01985]
